Results_151012_ethanol_0.25_iMM904_NADcorrected_1127_FTHFLm_YPEtoh_g_m_n_c (tlawrence3/Tasmanian-Devil): Reactions with no subsystem
Organism: Saccharomyces cerevisiae S288C
14 reactions and 21 genes.

reaction | equation | compartment | EC | gene rule | PMID
R_ALCD2if | Ethanol → Acetaldehyde | cytosol | - | ADH2 [YMR303C] | -
R_AP4AHr | P1 P4 Bis 5 adenosyl tetraphosphate ⇌ 2 AMP | cytosol | - | HNT2 [YDR305C] | -
R_DCMPDA | CMP ⇌ UMP | cytosol | - | DCD1 [YHR144C] | -
R_G5SADr | L Glutamate 5 semialdehyde ⇌ 1 Pyrroline 5 carboxylate | cytosol | - | - | -
R_GLUDyi | 2_Oxoglutarate → L_Glutamate | cytosol | - | GDH1 [YOR375C] or GDH3 [YAL062W] | -
R_GTHO | Oxidized_glutathione → 2 Reduced_glutathione | cytosol | - | (GLR1 [YPL091W] and GRX2 [YDR513W]) or (GLR1 [YPL091W] and GRX1 [YCL035C]) or (GLR1 [YPL091W] and GRX3 [YDR098C]) or (GLR1 [YPL091W] and GRX4 [YER174C]) | -
R_HSDyi | L Aspartate 4 semialdehyde → L_Homoserine | cytosol | - | HOM6 [YJR139C] | -
R_NNAT | AMP + Nicotinate D ribonucleotide → Deamino_NAD | cytosol | - | NMA1 [YLR328W] or NMA2 [YGR010W] | -
R_OCBTi | Carbamoyl_phosphate + Ornithine → L_Citrulline | cytosol | - | ARG3 [YJL088W] | -
R_PDHcm | Dihydrolipoamide → Lipoamide | mitochondrion | - | KGD1 [YIL125W] and KGD2 [YDR148C] and LPD1 [YFL018C] | -
R_PSCVTi | Phosphoenolpyruvate + Shikimate 5 phosphate → 5 O 1 Carboxyvinyl 3 phosphoshikimate | cytosol | - | ARO1 [YDR127W] | -
R_SHK3D | 3_Dehydroshikimate → Shikimate | cytosol | - | ARO1 [YDR127W] | -
R_THIORDXp: Hydrogen peroxide reductase  thioredoxin   peroxisomal | Reduced_thioredoxin ⇌ Oxidized_thioredoxin | peroxisome | 1.11.1.15, 1.11.1.16 | (AHP1 [YLR109W] and TRX1 [YLR043C]) or (AHP1 [YLR109W] and TRX2 [YGR209C]) | -
R_TMPKr | Thiamin_monophosphate ⇌ Thiamine_diphosphate | cytosol | - | - | -